One subsystem of Path2Models BMID000000141056, a genome-scale metabolic model of Xylella fastidiosa (strain Temecula1 / ATCC 700964): 2 reactions and 2 genes.
The model assigns no subsystems; reactions are grouped by the KEGG pathway of their KEGG reaction, so a group may be only a fragment of its pathway. Arrows are two-way because the pipeline did not curate directions.

- H(+) + 5alpha-androstane-3,17-dione + NADPH <=> NADP(+) + androsterone in the intracellular. Androsterone:NADP+ oxidoreductase (EC 1.1.1.209, 1.1.1.213, 1.1.1.50), encoded by MetaCyc_GIX4_1305_MONOMER. KEGG R02477.
- H(+) + androstenedione + NADPH <=> testosterone + NADP(+) in the intracellular. Testosterone:NADP+ 17-oxidoreductase (EC 1.1.1.239, 1.1.1.51, 1.1.1.62, 1.1.1.63, 1.1.1.64), encoded by MetaCyc_GIX4_1772_MONOMER. KEGG R01838.

Subsystem: Steroid hormone biosynthesis